Cardiolipin Biosynthesis CL(a-13:0/15:0/i-15:0/i-16:0) (SMP0678938)

Organism: Rattus norvegicus
Category: Metabolite Pathway / Metabolic
Propagated by homology from SMP0232192

Description
Cardiolipin (CL) is an important component of the inner mitochondrial membrane where it constitutes about 20% of the total lipid composition. It is essential for the optimal function of numerous enzymes that are involved in mitochondrial energy metabolism (Wikipedia). Cardiolipin biosynthesis occurs mainly in the mitochondria, but there also exists an alternative synthesis route for CDP-diacylglycerol that takes place in the endoplasmic reticulum. This second route may supplement this pathway. All membrane-localized enzymes are coloured dark green in the image. First, dihydroxyacetone phosphate (or glycerone phosphate) from glycolysis is used by the cytosolic enzyme glycerol-3-phosphate dehydrogenase [NAD(+)] to synthesize sn-glycerol 3-phosphate. Second, the mitochondrial outer membrane enzyme glycerol-3-phosphate acyltransferase esterifies an acyl-group to the sn-1 position of sn-glycerol 3-phosphate to form 1-acyl-sn-glycerol 3-phosphate (lysophosphatidic acid or LPA). Third, the enzyme 1-acyl-sn-glycerol-3-phosphate acyltransferase converts LPA into phosphatidic acid (PA or 1,2-diacyl-sn-glycerol 3-phosphate) by esterifying an acyl-group to the sn-2 position of the glycerol backbone. PA is then transferred to the inner mitochondrial membrane to continue cardiolipin synthesis. Fourth, magnesium-dependent phosphatidate cytidylyltransferase catalyzes the conversion of PA into CDP-diacylglycerol. Fifth, CDP-diacylglycerol--glycerol-3-phosphate 3-phosphatidyltransferase synthesizes phosphatidylglycerophosphate (PGP). Sixth, phosphatidylglycerophosphatase and protein-tyrosine phosphatase dephosphorylates PGP to form phosphatidylglycerol (PG). Last, cardiolipin synthase catalyzes the synthesis of cardiolipin by transferring a phosphatidyl group from a second CDP-diacylglycerol to PG. It requires a divalent metal cation cofactor.

References
PMID 15057822, PMID 22673903, PMID 15489334, PMID 15632090